One subsystem of model with BCC7051 biomass (nachonase/corOryzae), a genome-scale metabolic model of an organism or community that the file does not name: 18 reactions and 11 genes.

1. acetyl-CoA C-acyltransferase
   CoA + 3-oxopalmitoyl-coa => acetyl-coa + myristoyl-coa  (peroxisome)
   Genes: OAory_01013060 or OAory_01033860 or OAory_01057120 or OAory_01078840
   Note: Included by getModelFromHomology

2. peroxisomal fatty-acyl coenzyme A oxidase
   myristoyl-coa + o2 => h2o2 + trans-tetradec-2-enoyl-coa  (peroxisome)
   Genes: OAory_01009820 or OAory_01031880
   Note: Included by getModelFromHomology

3. enoyl-CoA hydratase
   h2o + trans-tetradec-2-enoyl-coa => 3-hydroxymyristoyl-coa  (peroxisome)
   Genes: OAory_01006250 or OAory_01019100 or OAory_01023460 or OAory_01091820 or OAory_01100890
   Note: Included by getModelFromHomology

4. acetyl-CoA C-acyltransferase
   CoA + 3-oxomyristoyl-coa => acetyl-coa + lauroyl-coa  (peroxisome)
   Genes: OAory_01013060 or OAory_01033860 or OAory_01057120 or OAory_01078840
   Note: Included by getModelFromHomology

5. peroxisomal fatty-acyl coenzyme A oxidase
   lauroyl-coa + o2 => trans-dodec-2-enoyl-coa + h2o2  (peroxisome)
   Genes: OAory_01009820 or OAory_01031880
   Note: Included by getModelFromHomology

6. enoyl-CoA hydratase
   trans-dodec-2-enoyl-coa + h2o => 3-hydroxylauroyl-coa  (peroxisome)
   Genes: OAory_01006250 or OAory_01019100 or OAory_01023460 or OAory_01091820 or OAory_01100890
   Note: Included by getModelFromHomology

7. acetyl-CoA C-acyltransferase
   CoA + 3-oxolauroyl-coa => acetyl-coa + decanoyl-coa  (peroxisome)
   Genes: OAory_01013060 or OAory_01033860 or OAory_01057120 or OAory_01078840
   Note: Included by getModelFromHomology

8. peroxisomal fatty-acyl coenzyme A oxidase
   decanoyl-coa + o2 => trans-dec-2-enoyl-coa + h2o2  (peroxisome)
   Genes: OAory_01009820 or OAory_01031880
   Note: Included by getModelFromHomology

9. enoyl-CoA hydratase
   trans-dec-2-enoyl-coa + h2o => 3-hydroxydecanoyl-coa  (peroxisome)
   Genes: OAory_01006250 or OAory_01019100 or OAory_01023460 or OAory_01091820 or OAory_01100890
   Note: Included by getModelFromHomology

10. acetyl-CoA C-acyltransferase
   3-oxodecanoyl-coa + CoA => acetyl-coa + octanoyl-coa  (peroxisome)
   Genes: OAory_01013060 or OAory_01033860 or OAory_01057120 or OAory_01078840
   Note: Included by getModelFromHomology

11. peroxisomal fatty-acyl coenzyme A oxidase
   arachidoyl-coa + o2 => h2o2 + trans-c20-2-enoyl-coa  (peroxisome)
   Genes: OAory_01009820 or OAory_01031880
   Note: Included by getModelFromHomology

12. enoyl-CoA hydratase
   h2o + trans-c20-2-enoyl-coa => 3-hydroxyicosanoyl-coa  (peroxisome)
   Genes: OAory_01006250 or OAory_01019100 or OAory_01023460 or OAory_01091820 or OAory_01100890
   Note: Included by getModelFromHomology

13. acetyl-CoA C-acyltransferase
   CoA + 3-oxostearoyl-coa => acetyl-coa + palmitoyl-coa  (peroxisome)
   Genes: OAory_01013060 or OAory_01033860 or OAory_01057120 or OAory_01078840
   Note: Included by getModelFromHomology

14. peroxisomal fatty-acyl coenzyme A oxidase
   palmitoyl-coa + o2 => h2o2 + trans-hexadec-2-enoyl-coa  (peroxisome)
   Genes: OAory_01009820 or OAory_01031880
   Note: Included by getModelFromHomology

15. enoyl-CoA hydratase
   h2o + trans-hexadec-2-enoyl-coa => 3-hydroxypalmitoyl-coa  (peroxisome)
   Genes: OAory_01006250 or OAory_01019100 or OAory_01023460 or OAory_01091820 or OAory_01100890
   Note: Included by getModelFromHomology

16. acetyl-CoA C-acyltransferase
   CoA + 3-oxoicosanoyl-coa => acetyl-coa + stearoyl-coa  (peroxisome)
   Genes: OAory_01013060 or OAory_01033860 or OAory_01057120 or OAory_01078840
   Note: Included by getModelFromHomology

17. peroxisomal fatty-acyl coenzyme A oxidase
   stearoyl-coa + o2 => h2o2 + trans-octadec-2-enoyl-coa  (peroxisome)
   Genes: OAory_01009820 or OAory_01031880
   Note: Included by getModelFromHomology

18. enoyl-CoA hydratase
   h2o + trans-octadec-2-enoyl-coa => 3-hydroxystearoyl-coa  (peroxisome)
   Genes: OAory_01006250 or OAory_01019100 or OAory_01023460 or OAory_01091820 or OAory_01100890
   Note: Included by getModelFromHomology

Subsystem: Peroxisomal beta oxidation (even)